774.13 (emmamglass/Bacterial_Pathogens_GENRE_Database): Aminoacyl-tRNA biosynthesis
Organism: Bartonella bacilliformis
19 reactions and 24 genes.
The model file names no subsystems; reactions are grouped by the subsystem or pathway that their identifiers have in BiGG, VMH, KEGG or MetaCyc, so a group may be only a fragment of its pathway.
Gene identifiers with a prefix, such as bbk:BARBAKC583_0868, appear to be sequence matches in KEGG and can belong to other species.

1. Aspartyl-tRNA synthetase, EC 6.1.1.12, 6.1.1.23
   L-Aspartate + tRNA(Asp) + ATP <=> L-Aspartyl-tRNA(Asp) + PPi + AMP + H+  (cytosol)
   Genes: bbk:BARBAKC583_0868

2. L-Cysteine:tRNA(Cys) ligase (AMP-forming), EC 6.1.1.16
   tRNA(Cys) + L-Cysteine + ATP <=> L-Cysteinyl-tRNA(Cys) + PPi + AMP + H+  (cytosol)
   Genes: bbk:BARBAKC583_0481 or gdi:GDI2199

3. L-Methionine:tRNAMet ligase (AMP-forming), EC 6.1.1.10
   L-Methionine + tRNA(Met) + ATP <=> L-Methionyl-tRNA + PPi + AMP + H+  (cytosol)
   Genes: bbk:BARBAKC583_0820

4. Glycine:tRNA(Gly) ligase (AMP-forming), EC 6.1.1.14
   tRNA(Gly) + ATP + Glycine <=> Glycyl-tRNA(Gly) + PPi + AMP + H+  (cytosol)
   Genes: bbk:BARBAKC583_0380 or bbk:BARBAKC583_0381

5. L-Leucine:tRNA(Leu) ligase (AMP-forming), EC 6.1.1.4
   L-Leucine + tRNA(Leu) + ATP <=> L-Leucyl-tRNA + PPi + AMP + H+  (cytosol)
   Genes: bbk:BARBAKC583_0104

6. L-Proline:tRNA(Pro) ligase (AMP-forming), EC 6.1.1.15
   tRNA(Pro) + L-Proline + ATP <=> L-Prolyl-tRNA(Pro) + PPi + AMP + 2 H+  (cytosol)
   Genes: bbk:BARBAKC583_0794

7. L-Lysine:tRNALys ligase (AMP-forming), EC 6.1.1.6
   tRNA(Lys) + ATP + L-Lysine <=> L-Lysyl-tRNA + PPi + AMP  (cytosol)
   Genes: bbk:BARBAKC583_1360

8. Arginyl-tRNA synthetase, EC 6.1.1.19
   L-Arginine + tRNA(Arg) + ATP <=> L-Arginyl-tRNA + PPi + AMP + H+  (cytosol)
   Genes: bbk:BARBAKC583_0749

9. Histidyl-tRNA synthetase, EC 6.1.1.21
   L-Histidine + tRNA(His) + ATP <=> L-Histidyl-tRNA(His) + PPi + AMP + H+  (cytosol)
   Genes: bbk:BARBAKC583_1178

10. L-Serine:tRNA(Ser) ligase (AMP-forming), EC 6.1.1.11
   tRNA(Ser) + ATP + L-Serine <=> L-Seryl-tRNA(Ser) + PPi + AMP + 2 H+  (cytosol)
   Genes: bbk:BARBAKC583_0519

11. L-Tryptophan -tRNA(Trp) ligase (AMP-forming), EC 6.1.1.2
   L-Tryptophan + tRNA(Trp) + ATP <=> L-Tryptophanyl-tRNA(Trp) + PPi + AMP + H+  (cytosol)
   Genes: bbk:BARBAKC583_1167

12. L-Valine:tRNAVal ligase (AMP-forming), EC 6.1.1.9
   L-Valine + tRNA(Val) + ATP <=> L-Valyl-tRNA(Val) + PPi + AMP + H+  (cytosol)
   Genes: bbk:BARBAKC583_0654

13. Isoleucyl-tRNA synthetase, EC 6.1.1.5
   L-Isoleucine + tRNA(Ile) + ATP <=> L-Isoleucyl-tRNA(Ile) + PPi + AMP + H+  (cytosol)
   Genes: bbk:BARBAKC583_1212 or gxl:H845_2502

14. L-Tyrosine:tRNA(Tyr) ligase (AMP-forming), EC 6.1.1.1
   L-Tyrosine + tRNA(Tyr) + ATP <=> L-Tyrosyl-tRNA(Tyr) + PPi + AMP + H+  (cytosol)
   Genes: bbk:BARBAKC583_0806

15. L-Phenylalanine:tRNA(Ala) ligase (AMP-forming), EC 6.1.1.20
   tRNA(Phe) + ATP + L-Phenylalanine <=> L-Phenylalanyl-tRNA(Phe) + PPi + AMP + H+  (cytosol)
   Genes: bbk:BARBAKC583_1313 or bbk:BARBAKC583_1312

16. Alanine---Trna Ligase, EC 6.1.1.7
   tRNA(Ala) + ATP + L-Alanine <=> L-Alanyl-tRNA + PPi + AMP + H+  (cytosol)
   Genes: bbk:BARBAKC583_0728

17. L-Threonine:tRNA(Thr) ligase (AMP-forming), EC 6.1.1.3
   L-Threonine + tRNA(Thr) + ATP <=> L-Threonyl-tRNA(Thr) + PPi + AMP + 2 H+  (cytosol)
   Genes: bbk:BARBAKC583_0641

18. Glu-Trna(Gln):L-Glutamine Amido-Ligase(Adp-Forming), EC 6.3.5.7
   Glu-tRNA(Gln) + H2O + ATP + L-Glutamine <=> Gln-tRNA(Gln) + ADP + Phosphate + L-Glutamate + H+  (cytosol)
   Genes: bbk:BARBAKC583_0554 or bbk:BARBAKC583_0836 or bbk:BARBAKC583_0835

19. Asp-tRNA(Asn):L-glutamine amido-ligase (ADP-forming), EC 6.3.5.6
   Asn-tRNA(Asn) + ADP + Phosphate + L-Glutamate + 2 H+ <=> Asp-tRNA(Asn) + H2O + ATP + L-Glutamine  (cytosol)
   Genes: bbk:BARBAKC583_0554 or bbk:BARBAKC583_0836 or bbk:BARBAKC583_0835

Genes: bbk:BARBAKC583_0868, bbk:BARBAKC583_0554, bbk:BARBAKC583_0836, bbk:BARBAKC583_0835, bbk:BARBAKC583_0481, gdi:GDI2199, bbk:BARBAKC583_0820, bbk:BARBAKC583_0380, bbk:BARBAKC583_0381, bbk:BARBAKC583_0104, bbk:BARBAKC583_0794, bbk:BARBAKC583_1360, bbk:BARBAKC583_0749, bbk:BARBAKC583_1178, bbk:BARBAKC583_0519, bbk:BARBAKC583_1167, bbk:BARBAKC583_0654, bbk:BARBAKC583_1212, gxl:H845_2502, bbk:BARBAKC583_0806, bbk:BARBAKC583_1313, bbk:BARBAKC583_1312, bbk:BARBAKC583_0728, bbk:BARBAKC583_0641